EMBL GEMs Escherichia coli O157 H7 str Sakai Sakai substr RIMD 0509952: Threonine and Lysine Metabolism
Organism: Escherichia coli O157 H7 str Sakai Sakai substr RIMD 0509952
15 reactions and 20 genes.
The model file names no subsystems; reactions are grouped by the subsystem or pathway that their identifiers have in BiGG, VMH, KEGG or MetaCyc, so a group may be only a fragment of its pathway.

reaction | equation | compartment | EC | gene rule | PMID
ASPK: Aspartate kinase | L-Aspartate + ATP <-> 4-Phospho-L-aspartate + ADP | cytosol | 2.7.2.4 | NP_308029.1 or NP_312896.1 or NP_313034.1 | -
ASAD: Aspartate-semialdehyde dehydrogenase | L-Aspartate 4-semialdehyde + NADP+ + Phosphate <-> 4-Phospho-L-aspartate + H+ + NADPH | cytosol | 1.2.1.11 | NP_311230.1 or NP_312305.1 | -
ATHRDHr: L-allo-threonine dehydrogenase | L-Allo-threonine + NADP+ <-> L-2-Amino-3-oxobutanoate + H+ + NADPH | cytosol | 1.1.1.381 | NP_308333.1 or NP_310175.1 | -
HSDy: Homoserine dehydrogenase (NADPH) | L-Homoserine + NADP+ <-> L-Aspartate 4-semialdehyde + H+ + NADPH | cytosol | 1.1.1.3 | NP_308029.1 or NP_312896.1 | -
DHDPS: Dihydrodipicolinate synthase | L-Aspartate 4-semialdehyde + Pyruvate -> 2,3-Dihydrodipicolinate + H+ + 2 H2O | cytosol | - | NP_311367.1 | -
DHDPRy: Dihydrodipicolinate reductase (NADPH) | 2,3-Dihydrodipicolinate + H+ + NADPH -> NADP+ + 2,3,4,5-Tetrahydrodipicolinate | cytosol | 1.3.1.26 | NP_308061.1 | -
THDPS: Tetrahydrodipicolinate succinylase | H2O + Succinyl-CoA + 2,3,4,5-Tetrahydrodipicolinate -> CoA + N-Succinyl-2-L-amino-6-oxoheptanedioate | cytosol | 2.3.1.117 | NP_308195.1 or NP_310858.1 | -
SDPTA: Succinyldiaminopimelate transaminase | 2-Oxoglutarate + N-Succinyl-LL-2,6-diaminoheptanedioate <-> L-Glutamate + N-Succinyl-2-L-amino-6-oxoheptanedioate | cytosol | 2.6.1.17 | NP_312237.1 | -
HSK: Homoserine kinase | ATP + L-Homoserine -> ADP + H+ + O-Phospho-L-homoserine | cytosol | 2.7.1.39 | NP_308030.1 | -
THRS: Threonine synthase | H2O + O-Phospho-L-homoserine -> Phosphate + L-Threonine | cytosol | 4.2.3.1 | NP_308031.1 | -
PTHRpp: Phospho-L-threonine phosphatase (periplasmic) | H2O + L-Threonine O-3-phosphate -> Phosphate + L-Threonine | periplasm | 3.1.3 | NP_313064.1 | -
SDPDS: Succinyl-diaminopimelate desuccinylase | H2O + N-Succinyl-LL-2,6-diaminoheptanedioate -> LL-2,6-Diaminoheptanedioate + Succinate | cytosol | 3.5.1.18 | NP_311361.1 | -
DAPE: Diaminopimelate epimerase | LL-2,6-Diaminoheptanedioate <-> Meso-2,6-Diaminoheptanedioate | cytosol | 5.1.1.7 | NP_312766.2 | -
DAPDC: Diaminopimelate decarboxylase | Meso-2,6-Diaminoheptanedioate + H+ -> CO2 + L-Lysine | cytosol | 4.1.1.20 | NP_311722.1 | -
LYSDC: Lysine decarboxylase | H+ + L-Lysine -> 1,5-Diaminopentane + CO2 | cytosol | 4.1.1.18 | NP_308215.1 or NP_313140.1 | -